Phenylalanine metabolism in Aliivibrio salmonicida (strain LFI1238)
Subsystem of Path2Models BMID000000141754, a genome-scale metabolic model of Aliivibrio salmonicida (strain LFI1238). It holds 8 reactions and 7 genes.
The model assigns no subsystems; reactions are grouped by the KEGG pathway of their KEGG reaction, so a group may be only a fragment of its pathway. Arrows are two-way because the pipeline did not curate directions.

reaction | equation | compartment | EC | gene rule | PMID
MNXR32168_i: L-Phenylalanine:2-oxoglutarate aminotransferase | 2-oxoglutarate + L-phenylalanine <=> keto-phenylpyruvate + L-glutamate | intracellular | 2.6.1.1, 2.6.1.24, 2.6.1.42, 2.6.1.5, 2.6.1.57, 2.6.1.58, 2.6.1.60, 2.6.1.7, 2.6.1.9 | VSAL_I1687 or VSAL_I1135 or VSAL_II0789 | -
MNXR7121_i: L-phenylalanine:NAD+ oxidoreductase (deaminating) | H2O + NAD(+) + L-phenylalanine <=> H(+) + NADH(2-) + NH4(+) + keto-phenylpyruvate | intracellular | 1.4.1.20, 1.4.1.9 | VSAL_I1135 or VSAL_I1687 or VSAL_II0789 | -
MNXR353_i: acetaldehyde:NAD+ oxidoreductase (CoA-acetylating) | H(+) + NADH(2-) + acetyl-CoA(4-) <=> CoA + acetaldehyde + NAD(+) | intracellular | 1.2.1.10 | VSAL_I1855 | -
MNXR60328_i: (S)-3-hydroxyacyl-CoA:NAD+ oxidoreductase | H(+) + NADH(2-) + 3-oxoadipyl-CoA(5-) <=> 3-hydroxyadipyl-CoA + NAD(+) | intracellular | 1.1.1.157, 1.1.1.35 | VSAL_I2974 | -
MNXR60329_i: (3S)-3-hydroxyacyl-CoA hydro-lyase | H2O + 2,3-didehydroadipoyl-CoA <=> 3-hydroxyadipyl-CoA | intracellular | 4.2.1.17 | VSAL_I2974 | -
MNXR10200_i: L-Phenylalanine:oxygen oxidoreductase (deaminating) | H2O + dioxygen + L-phenylalanine <=> NH4(+) + keto-phenylpyruvate + hydrogen peroxide | intracellular | 1.4.3.2 | VSAL_I1135 or VSAL_I1687 or VSAL_II0789 | -
MNXR8072_i: L-phenylalanine:pyruvate aminotransferase | pyruvate + L-phenylalanine <=> keto-phenylpyruvate + L-alanine zwitterion | intracellular | 2.6.1.58 | VSAL_I1135 or VSAL_I1687 or VSAL_II0789 | -
MNXR209_i: Succinyl-CoA:acetyl-CoA C-acyltransferase | CoA + 3-oxoadipyl-CoA(5-) <=> acetyl-CoA(4-) + succinyl-CoA(5-) | intracellular | 2.3.1.-, 2.3.1.16, 2.3.1.174 | VSAL_I2268 or VSAL_I2973 | -